AGORA2 Enterococcus faecalis B4259: CoA synthesis
Organism: Enterococcus faecalis B4259
11 reactions and 12 genes.

reaction | equation | compartment | EC | gene rule | PMID
acyl-carrier protein synthase | apoprotein + CoA => acyl carrier protein + H+ + adenosine 3,5-bismonophosphate(4-) | cytosol | 2.7.8.7 | SQC_RS07410 | -
3-methyl-2-oxobutanoate hydroxymethyltransferase | 3-methyl-2-oxobutanoate + H2O + 5,10-Methylenetetrahydrofolate => 2-Dehydropantoate + 5,6,7,8-Tetrahydrofolate | cytosol | 2.1.2.11 | 1157403.3.1888.peg | -
2-dehydropantoate 2-reductase | 2-Dehydropantoate + H+ + NADPH => NADP+ + (R)-Pantoate | cytosol | 1.1.1.169 | 1157403.3.1692.peg or 1157403.3.2386.peg or 1157403.3.595.peg | -
pantothenate synthase | beta-alanine + ATP + (R)-Pantoate => AMP + H+ + (R)-Pantothenate + Diphosphate | cytosol | 6.3.2.1 | 1157403.3.1887.peg | -
Pantothenate Kinase | ATP + (R)-Pantothenate => D-4-Phosphopantothenate + ADP + H+ | cytosol | 2.7.1.33 | 1157403.3.166_7.peg | -
Phosphopantothenate-Cysteine Ligase | D-4-Phosphopantothenate + ATP + L-cysteine => N-((R)-4-Phosphopantothenoyl)-L-cysteine + AMP + H+ + Diphosphate | cytosol | 6.3.2.-, 6.3.2.5 | SQC_RS15700 | -
Phosphopantothenoylcysteine Decarboxylase | N-((R)-4-Phosphopantothenoyl)-L-cysteine + H+ => CO2 + Pantetheine 4-phosphate | cytosol | 4.1.1.36 | 1157403.3.2549.peg | -
Phosphopantetheine Adenylyltransferase (Ec 2.7.7.3) | ATP + H+ + Pantetheine 4-phosphate => Dephospho-CoA + Diphosphate | cytosol | - | 1157403.3.2392_15.peg | -
Dephospho Coenzyme A Kinase | ATP + Dephospho-CoA => ADP + CoA + H+ | cytosol | 2.7.1.24 | 1157403.3.952_12.peg | -
ATP:Pantothenate 4-Phosphotransferase | ATP + pantetheine <=> ADP + H+ + Pantetheine 4-phosphate | cytosol | 2.7.1.33 | 1157403.3.166_7.peg | -
(R)-4-Phosphopantothenate:L-Cysteine Ligase Ec:6.3.2.5 | D-4-Phosphopantothenate + CTP + L-cysteine => N-((R)-4-Phosphopantothenoyl)-L-cysteine + CMP + H+ + Diphosphate | cytosol | 6.3.2.5 | 1157403.3.2548.peg | -

Genes: SQC_RS07410, 1157403.3.952_12.peg, 1157403.3.1692.peg, 1157403.3.2386.peg, 1157403.3.595.peg, 1157403.3.1888.peg, 1157403.3.1887.peg, 1157403.3.166_7.peg, 1157403.3.2549.peg, SQC_RS15700, 1157403.3.2392_15.peg, 1157403.3.2548.peg